Glycerophospholipid metabolism - Diaphorobacter sp. JS3051
KEGG pathway dis00564
Organism: Diaphorobacter sp. JS3051 (Prokaryotes > Bacteria > Betaproteobacteria > Diaphorobacter)
Derived from the reference map by orthology, which does not show that the pathway is active here.
Only part of this genome's gene assignments is listed here.
Class: Metabolism > Lipid metabolism

[Phosphatidylethanolamine (PE) biosynthesis, PA => PS => PE (module M00093, complete in this genome)]
Step 1: Phosphatidate => CDP-diacylglycerol. Reaction R01799.
Step 2: CDP-diacylglycerol => Phosphatidylserine. CDP-diacylglycerol + L-Serine <=> CMP + Phosphatidylserine (R01800, EC 2.7.8.8). Catalysed by CDP-diacylglycerol---serine O-phosphatidyltransferase: pssA (I3K84_02825), pssA (I3K84_12750).
Step 3: Phosphatidylserine => Phosphatidylethanolamine. Phosphatidylserine <=> Phosphatidylethanolamine + CO2 (R02055, EC 4.1.1.65). Catalysed by phosphatidylserine decarboxylase: psd (I3K84_02365).

[Further reactions]
sn-Glycerol 3-phosphate => 1-Acyl-sn-glycerol 3-phosphate. Acyl phosphate + sn-Glycerol 3-phosphate <=> 1-Acyl-sn-glycerol 3-phosphate + Orthophosphate (R12241, EC 2.3.1.275). Catalysed by acyl phosphate:glycerol-3-phosphate acyltransferase: plsY (I3K84_01925).
CDP-diacylglycerol => Phosphatidylglycerophosphate. CDP-diacylglycerol + sn-Glycerol 3-phosphate <=> CMP + Phosphatidylglycerophosphate (R01801, EC 2.7.8.5). Catalysed by CDP-diacylglycerol---glycerol-3-phosphate 3-phosphatidyltransferase: pgsA (I3K84_19100).
Phosphatidylglycerol => Cardiolipin. 2 Phosphatidylglycerol <=> Cardiolipin + Glycerol (R07390, EC 2.7.8.-). Catalysed by cardiolipin synthase A/B: clsB (I3K84_15595).

[Modules complete in this genome]
Phosphatidylethanolamine (PE) biosynthesis, PA => PS => PE (M00093)
